One subsystem of SRR9206004.asm1 (Gibbons-Lab/2021_microbiome_course_data), a genome-scale metabolic model of an organism or community that the file does not name: 18 reactions and 29 genes.
The model file names no subsystems; reactions are grouped by the subsystem or pathway that their identifiers have in BiGG, VMH, KEGG or MetaCyc, so a group may be only a fragment of its pathway.

1. AADb
   Acetate + ATP <=> Acetyl-adenylate + Diphosphate  (cytosol)
   Genes: k141_1_164

2. AADa
   Acetyl-adenylate + CoA <=> Acetyl-CoA + AMP  (cytosol)
   Genes: k141_1_164

3. Acetaldehyde dehydrogenase (acetylating), EC 1.2.1.10
   Acetaldehyde + CoA + NAD+ <=> Acetyl-CoA + H+ + NADH  (cytosol)
   Genes: k141_12_689 or k141_1_426
   Rhea 23288, 23289; KEGG R00228; MetaNetX MNXR95210

4. Phosphotransacetylase, EC 2.3.1.8
   Acetyl-CoA + Phosphate <=> Acetyl phosphate + CoA  (cytosol)
   Genes: k141_1_200 or k141_21_151
   Rhea 19521, 19522; KEGG R00230; MetaNetX MNXR103319

5. Acetate kinase, EC 2.7.2.1, 2.7.2.15
   Acetate + ATP <=> Acetyl phosphate + ADP  (cytosol)
   Genes: k141_12_351 or k141_1_199
   Rhea 11352, 11353; KEGG R00315; MetaNetX MNXR95269

6. Succinyl-CoA:acetate CoA transferase, EC 2.8.3.18
   Acetate + Succinyl-CoA <=> Acetyl-CoA + Succinate  (cytosol)
   Genes: k141_7_76
   Rhea 35711, 35712; KEGG R10343; MetaNetX MNXR104636

7. 2-alpha-Hydroxyethylthiamine diphosphate lipoamide
   Hydroxy ethyl Thiamin diphosphate + Lipoamide <=> S-Acetyldihydrolipoamide + Thiamine diphosphate  (cytosol)
   Genes: k141_39_6

8. Acetyl-CoA synthetase, EC 6.2.1.1
   Acetate + ATP + CoA => Acetyl-CoA + AMP + Diphosphate  (cytosol)
   Genes: k141_1_164
   Rhea 23176, 23177; KEGG R00235; MetaNetX MNXR95413

9. Alcohol dehydrogenase (L-lactaldehyde), EC 1.1.1.21, 1.1.1.6, 1.1.1.78
   L-Lactaldehyde + NAD+ <=> H+ + Methylglyoxal + NADH  (cytosol)
   Genes: k141_12_274 or k141_39_370
   KEGG R02531, R10715; MetaNetX MNXR95715

10. Aldose reductase (acetol)
   Acetol cytosol + H+ + NADPH => (S)-Propane-1,2-diol + NADP+  (cytosol)
   Genes: k141_12_258 or k141_33_6 or k141_39_82
   MetaNetX MNXR95789

11. D-lactate dehydrogenase, EC 1.1.1.28
   D-Lactate + NAD+ <=> H+ + NADH + Pyruvate  (cytosol)
   Genes: k141_39_154
   Rhea 16369, 16370; KEGG R00704; MetaNetX MNXR101037

12. Pyruvate formate lyase, EC 2.3.1.54
   CoA + Pyruvate => Acetyl-CoA + Formate  (cytosol)
   Genes: k141_39_324 or k141_48_23 or k141_48_98 or k141_48_99 or (k141_39_324 and k141_39_325) or (k141_48_23 and k141_48_24) or (k141_48_23 and k141_48_98)
   Rhea 11844, 11845; KEGG R00212; MetaNetX MNXR102514

13. Pyruvate flavodoxin oxidoreductase, EC 1.2.7.-, 1.2.7.1
   CoA + Flavodoxin (oxidized) - obsolete + H+ + Pyruvate => Acetyl-CoA + CO2 + Flavodoxin (reduced) - obsolete  (cytosol)
   Genes: (k141_12_778 and k141_5_13) or (k141_39_5 and k141_5_13)
   KEGG R10866; MetaNetX MNXR102515

14. Sodium transport out via ABC system, EC 3.6.3.15, 3.6.3.7
   ATP [cytosol] + H2O [cytosol] + Sodium [cytosol] => ADP [cytosol] + H+ [cytosol] + Sodium [extracellular space] + Phosphate [cytosol]
   Genes: k141_12_738 or (k141_12_836 and k141_12_837)
   Rhea 14633, 14634; MetaNetX MNXR101802

15. Oxaloacetate decarboxylase, EC 1.1.1.38, 1.1.1.40, 4.1.1.3
   H+ + Oxaloacetate => CO2 + Pyruvate  (cytosol)
   Genes: k141_21_151 or k141_5_50
   Rhea 15641, 15642; KEGG R00217; MetaNetX MNXR102097

16. Oxaloacetate decarboxylase sodium pump
   H+ [cytosol] + 2 Sodium [cytosol] + Oxaloacetate [cytosol] => CO2 [cytosol] + 2 Sodium [periplasm] + Pyruvate [cytosol]
   Genes: k141_21_66 and k141_5_50
   MetaNetX MNXR102098

17. Alcohol dehydrogenase  reverse rxn  acetaldehyde   ethanol, EC 1.1.1.1, 1.1.1.71
   Acetaldehyde + H+ + NADH <=> Ethanol + NAD+  (cytosol)
   Genes: k141_1_426
   Rhea 25290, 25291; KEGG R00754; MetaNetX MNXR95725

18. Alcohol dehydrogenase (ethanol), EC 1.1.1.1, 1.1.1.71
   Ethanol + NAD+ <=> Acetaldehyde + H+ + NADH  (cytosol)
   Genes: k141_12_689 or k141_1_426 or k141_39_370
   Rhea 25290, 25291; KEGG R00754; MetaNetX MNXR95725

Genes: k141_1_164, k141_12_689, k141_1_426, k141_12_351, k141_1_199, k141_39_6, k141_12_274, k141_39_370, k141_12_258, k141_33_6, k141_39_82, k141_39_154, k141_12_738, k141_12_836, k141_12_837, k141_21_151, k141_5_50, k141_21_66, k141_39_324, k141_48_23, k141_48_98, k141_48_99, k141_39_325, k141_48_24, k141_12_778, k141_5_13, k141_39_5, k141_1_200, k141_7_76

Subsystem: Pyruvate metabolism